One subsystem of 727.532 (emmamglass/ProbioticsAndWomensHealth), a genome-scale metabolic model of Haemophilus influenzae: 8 reactions and 14 genes.
The model file names no subsystems; reactions are grouped by the subsystem or pathway that their identifiers have in BiGG, VMH, KEGG or MetaCyc, so a group may be only a fragment of its pathway.
Identifiers like hip:CGSHiEE_07335 are KEGG genes, often of other species, which seem to stand in for this genome's matching genes.

1. CAT, EC 1.11.1.21, 1.11.1.6
   2 H2O2 => 2 H2O + O2  (cytosol)
   Genes: hip:CGSHiEE_07335

2. Phosphoglycolate Phosphatase, Glyoxysomal, EC 3.1.3.18
   2-Phosphoglycolate + H2O => Phosphate + Glycolate  (cytosol)
   Genes: hiw:NTHI477_01675

3. Glycolate dehydrogenase (NAD), EC 1.1.1.26, 1.1.1.29, 1.1.99.14
   Glycolate + NAD <=> Glyoxalate + NADH + H+  (cytosol)
   Genes: hit:NTHI1577

4. 2-Keto-4-Hydroxyglutaric Aldolase, EC 4.1.3.16, 4.1.3.42
   4-Hydroxy-2-oxoglutarate <=> Pyruvate + Glyoxalate  (cytosol)
   Genes: hiw:NTHI477_01076

5. (S)-2-Hydroxy-Acid Oxidase, EC 1.1.3.15
   O2 + Glycolate => H2O2 + Glyoxalate  (cytosol)
   Genes: afl:Aflv_2029

6. Formyltetrahydrofolate Hydrolase, EC 3.5.1.10
   H2O + 10-Formyltetrahydrofolate <=> Formate + H+ + Tetrahydrofolate  (cytosol)
   Genes: hih:NF38_07730

7. Nad+ Oxidoreductase, EC 1.17.1.9, 1.2.1.2
   Formate + NAD => NADH + CO2  (cytosol)
   Genes: hin:HI0008 or hit:NTHI0010 or hiw:NTHI477_01034 or tbh:Tbon_13510 or hiw:NTHI477_01033

8. Aminomethyltransferase, EC 1.4.4.2, 1.8.1.4, 2.1.2.10
   NAD + Glycine + Tetrahydrofolate <=> NADH + CO2 + NH3 + 5-10-Methylenetetrahydrofolate  (cytosol)
   Genes: hif:HIBPF_06070 or bsed:DN745_17140 or spho:C3E99_02635

Subsystem: Glyoxylate and dicarboxylate metabolism